Enterobacter-Hormaechei (paromita98/RECONSTRUCTION-OF-GENOME-SCALE-METABOLIC-MODEL): cyanide degradation
Organism: Enterobacter hormaechei
3 reactions.

1. Cysteine hydrogen-sulfide-lyase (adding HCN) (rxn02041_c0), EC 4.4.1.9
   HCN + Cysteine ⇌ H+ + H2S + L-3-Cyanoalanine  (cytosol)
   KEGG R02846, R03524; MetaNetX MNXR107771

2. L-cysteine hydrogen-sulfide-lyase (adding HCN) (rxn02516_c0), EC 4.4.1.9
   L-Cysteine + HCN → H+ + H2S + L-3-Cyanoalanine  (cytosol)
   KEGG R02846, R03524; MetaNetX MNXR107771

3. Cysteine hydrogen-sulfide-lyase (adding HCN) (rxn15370_c0), EC 4.4.1.9
   HCN + D-Cysteine → H+ + H2S + L-3-Cyanoalanine  (cytosol)